Phenylalanine, tyrosine and tryptophan biosynthesis - Burkholderia pseudomallei MSHR511
KEGG pathway bpsm00400
Organism: Burkholderia pseudomallei MSHR511 (Prokaryotes > Bacteria > Betaproteobacteria > Burkholderia)
Derived from the reference map by orthology, which does not show that the pathway is active here.
Class: Metabolism > Amino acid metabolism

Shikimate pathway, phosphoenolpyruvate + erythrose-4P => chorismate (module M00022, complete in this genome)
1. Phosphoenolpyruvate + D-Erythrose 4-phosphate => 2-Dehydro-3-deoxy-D-arabino-heptonate 7-phosphate. Phosphoenolpyruvate + D-Erythrose 4-phosphate + H2O <=> 2-Dehydro-3-deoxy-D-arabino-heptonate 7-phosphate + Orthophosphate (R01826, EC 2.5.1.54). Catalysed by 3-deoxy-7-phosphoheptulonate synthase: BBQ_4863, BBQ_471.
2. 2-Dehydro-3-deoxy-D-arabino-heptonate 7-phosphate => 3-Dehydroquinate. 2-Dehydro-3-deoxy-D-arabino-heptonate 7-phosphate <=> 3-Dehydroquinate + Orthophosphate (R03083, EC 4.2.3.4). Catalysed by 3-dehydroquinate synthase: aroB (BBQ_126).
3. 3-Dehydroquinate <=> 3-Dehydroshikimate. 3-Dehydroquinate <=> 3-Dehydroshikimate + H2O (R03084, EC 4.2.1.10). Catalysed by 3-dehydroquinate dehydratase II: aroQ (BBQ_323), aroQ (BBQ_5859).
4. 3-Dehydroshikimate <=> Shikimate. Shikimate + NADP+ <=> 3-Dehydroshikimate + NADPH + H+ (R02413, EC 1.1.1.25). Catalysed by shikimate dehydrogenase: aroE (BBQ_329).
5. Shikimate => Shikimate 3-phosphate. ATP + Shikimate <=> ADP + Shikimate 3-phosphate (R02412, EC 2.7.1.71). Catalysed by shikimate kinase: BBQ_125.
6. Shikimate 3-phosphate <=> 5-O-(1-Carboxyvinyl)-3-phosphoshikimate. Phosphoenolpyruvate + Shikimate 3-phosphate <=> Orthophosphate + 5-O-(1-Carboxyvinyl)-3-phosphoshikimate (R03460, EC 2.5.1.19). Catalysed by 3-phosphoshikimate 1-carboxyvinyltransferase: aroA (BBQ_786), BBQ_2680, BBQ_2743, aroA (BBQ_2744).
7. 5-O-(1-Carboxyvinyl)-3-phosphoshikimate => Chorismate. 5-O-(1-Carboxyvinyl)-3-phosphoshikimate <=> Chorismate + Orthophosphate (R01714, EC 4.2.3.5). Catalysed by chorismate synthase: aroC (BBQ_1832).

Tryptophan biosynthesis, chorismate => tryptophan (module M00023, complete in this genome)
1. Chorismate => Anthranilate. Chorismate + Ammonia <=> Anthranilate + Pyruvate + H2O (R00985, EC 4.1.3.27). Catalysed by anthranilate synthase component I: trpE (BBQ_245); anthranilate synthase component II: BBQ_244. Alternatively: Chorismate + L-Glutamine <=> Anthranilate + Pyruvate + L-Glutamate (R00986, EC 4.1.3.27). Catalysed by anthranilate synthase component I: trpE; anthranilate synthase component II: BBQ_244.
2. Anthranilate <=> N-(5-Phospho-D-ribosyl)anthranilate. N-(5-Phospho-D-ribosyl)anthranilate + Diphosphate <=> Anthranilate + 5-Phospho-alpha-D-ribose 1-diphosphate (R01073, EC 2.4.2.18). Catalysed by anthranilate phosphoribosyltransferase: trpD (BBQ_243).
3. N-(5-Phospho-D-ribosyl)anthranilate <=> 1-(2-Carboxyphenylamino)-1-deoxy-D-ribulose 5-phosphate (R03509, EC 5.3.1.24). Catalysed by phosphoribosylanthranilate isomerase: BBQ_4442.
4. 1-(2-Carboxyphenylamino)-1-deoxy-D-ribulose 5-phosphate <=> Indoleglycerol phosphate. 1-(2-Carboxyphenylamino)-1-deoxy-D-ribulose 5-phosphate <=> Indoleglycerol phosphate + CO2 + H2O (R03508, EC 4.1.1.48). Catalysed by indole-3-glycerol phosphate synthase: BBQ_242.
5. Indoleglycerol phosphate <=> L-Tryptophan. L-Serine + Indoleglycerol phosphate <=> L-Tryptophan + D-Glyceraldehyde 3-phosphate + H2O (R02722, EC 4.2.1.20). Catalysed by tryptophan synthase alpha chain: trpA (BBQ_4445); tryptophan synthase beta chain: trpB (BBQ_4443).

Phenylalanine biosynthesis, chorismate => phenylpyruvate => phenylalanine (module M00024, complete in this genome)
1. Chorismate <=> Prephenate (R01715, EC 5.4.99.5). Catalysed by chorismate mutase: BBQ_746; chorismate mutase / prephenate dehydratase: pheA (BBQ_785).
2. Prephenate => Phenylpyruvate. Prephenate <=> Phenylpyruvate + H2O + CO2 (R01373, EC 4.2.1.51, 4.2.1.91). Catalysed by cyclohexadienyl dehydratase: pheC (BBQ_3445); chorismate mutase / prephenate dehydratase: pheA.
3. Phenylpyruvate <=> L-Phenylalanine. L-Phenylalanine + 2-Oxoglutarate <=> Phenylpyruvate + L-Glutamate (R00694, EC 2.6.1.57, 2.6.1.9). Catalysed by histidinol-phosphate aminotransferase: hisC (BBQ_156), BBQ_5429, hisC (BBQ_2887); aromatic-amino-acid transaminase: BBQ_5837, tyrB (BBQ_3909), tyrB (BBQ_5332).

Further reactions
* 3-(4-Hydroxyphenyl)pyruvate <=> L-Tyrosine. L-Tyrosine + 2-Oxoglutarate <=> 3-(4-Hydroxyphenyl)pyruvate + L-Glutamate (R00734, EC 2.6.1.57, 2.6.1.9). Catalysed by histidinol-phosphate aminotransferase: hisC, BBQ_5429; aromatic-amino-acid transaminase: BBQ_5837, tyrB.
* Prephenate => L-Arogenate. Oxaloacetate + L-Arogenate <=> L-Aspartate + Prephenate (R01731, EC 2.6.1.57). Catalysed by aromatic-amino-acid transaminase: BBQ_5837, tyrB.
* L-Arogenate => L-Phenylalanine. L-Arogenate <=> L-Phenylalanine + H2O + CO2 (R00691, EC 4.2.1.51, 4.2.1.91). Catalysed by cyclohexadienyl dehydratase: pheC; chorismate mutase / prephenate dehydratase: pheA.
* 3-Dehydroshikimate => 3,4-Dihydroxybenzoate. 3-Dehydroshikimate <=> 3,4-Dihydroxybenzoate + H2O (R01627, EC 4.2.1.118). Catalysed by 3-dehydroshikimate dehydratase: BBQ_5860.
* Shikimate <=> 3-Dehydroshikimate. Shikimate + NAD+ <=> 3-Dehydroshikimate + NADH + H+ (R06847, EC 1.1.1.24). Catalysed by quinate/shikimate dehydrogenase (NAD+): BBQ_5858.
* Indoleglycerol phosphate <=> Indole. Indoleglycerol phosphate <=> Indole + D-Glyceraldehyde 3-phosphate (R02340, EC 4.2.1.20). Catalysed by tryptophan synthase alpha chain: trpA; tryptophan synthase beta chain: trpB.
* Indole => L-Tryptophan. L-Serine + Indole <=> L-Tryptophan + H2O (R00674, EC 4.2.1.20). Catalysed by tryptophan synthase alpha chain: trpA; tryptophan synthase beta chain: trpB.
* L-Phenylalanine => L-Tyrosine. Tetrahydrobiopterin + L-Phenylalanine + Oxygen <=> Dihydrobiopterin + L-Tyrosine + H2O (R01795, EC 1.14.16.1). Catalysed by phenylalanine-4-hydroxylase: phhA (BBQ_3413).
* Quinate <=> 3-Dehydroquinate. Quinate + NAD+ <=> 3-Dehydroquinate + NADH + H+ (R01872, EC 1.1.1.24). Catalysed by quinate/shikimate dehydrogenase (NAD+): BBQ_5858.

Modules complete in this genome
* Shikimate pathway, phosphoenolpyruvate + erythrose-4P => chorismate (M00022)
* Tryptophan biosynthesis, chorismate => tryptophan (M00023)
* Phenylalanine biosynthesis, chorismate => phenylpyruvate => phenylalanine (M00024)
